RBA model of TFA model of The Consensus Genome-Scale Metabolic Model of Yeast (SchubertP/DeleteriousGenes): Reactions with no subsystem (part 10 of 103)
Organism: Saccharomyces cerevisiae S288C
8844 reactions and 1384 genes.

- ∆rG' for R_MMSAD3 ⇌ ∆rG' forward coupling for R_MMSAD3 in the cytoplasm. transformed Gibbs energy of reaction for MMSAD3, no gene assigned.
- 1000 flux reverse coupling for R_MNLDH2 → 1000 ∆rG' reverse coupling for R_MNLDH2 + simultaneous use for R_MNLDH2 in the cytoplasm. reverse use variable for MNLDH2, no gene assigned.
- ∆rG' for R_MNLDH2 + ∆rG' reverse coupling for R_MNLDH2 ⇌ ∆rG' forward coupling for R_MNLDH2 in the cytoplasm. transformed Gibbs energy of reaction for MNLDH2, no gene assigned.
- 1000 flux forward coupling for R_MNLDH2 → 1000 ∆rG' forward coupling for R_MNLDH2 + simultaneous use for R_MNLDH2 in the cytoplasm. forward use variable for MNLDH2, no gene assigned.
- 1000 flux forward coupling for R_MTHFR3 → 1000 ∆rG' forward coupling for R_MTHFR3 in the cytoplasm. forward use variable for MTHFR3, no gene assigned.
- ∆rG' for R_MTHFR3 ⇌ ∆rG' forward coupling for R_MTHFR3 in the cytoplasm. transformed Gibbs energy of reaction for MTHFR3, no gene assigned.
- 1000 flux forward coupling for R_MTMOHT → 1000 ∆rG' forward coupling for R_MTMOHT in the cytoplasm. forward use variable for MTMOHT, no gene assigned.
- ∆rG' for R_MTMOHT ⇌ ∆rG' forward coupling for R_MTMOHT in the cytoplasm. transformed Gibbs energy of reaction for MTMOHT, no gene assigned.
- 1000 flux reverse coupling for R_MTRI → 1000 ∆rG' reverse coupling for R_MTRI + simultaneous use for R_MTRI in the cytoplasm. reverse use variable for MTRI, no gene assigned.
- ∆rG' for R_MTRI + ∆rG' reverse coupling for R_MTRI ⇌ ∆rG' forward coupling for R_MTRI in the cytoplasm. transformed Gibbs energy of reaction for MTRI, no gene assigned.
- 1000 flux forward coupling for R_MTRI → 1000 ∆rG' forward coupling for R_MTRI + simultaneous use for R_MTRI in the cytoplasm. forward use variable for MTRI, no gene assigned.
- 1000 flux reverse coupling for R_NABTNO → 1000 ∆rG' reverse coupling for R_NABTNO + simultaneous use for R_NABTNO in the cytoplasm. reverse use variable for NABTNO, no gene assigned.
- ∆rG' for R_NABTNO + ∆rG' reverse coupling for R_NABTNO ⇌ ∆rG' forward coupling for R_NABTNO in the cytoplasm. transformed Gibbs energy of reaction for NABTNO, no gene assigned.
- 1000 flux forward coupling for R_NABTNO → 1000 ∆rG' forward coupling for R_NABTNO + simultaneous use for R_NABTNO in the cytoplasm. forward use variable for NABTNO, no gene assigned.
- 1000 flux reverse coupling for R_NACt → 1000 ∆rG' reverse coupling for R_NACt + simultaneous use for R_NACt in the cytoplasm. reverse use variable for NACt, no gene assigned.
- ∆rG' for R_NACt + ∆rG' reverse coupling for R_NACt ⇌ ∆rG' forward coupling for R_NACt in the cytoplasm. transformed Gibbs energy of reaction for NACt, no gene assigned.
- 1000 flux forward coupling for R_NACt → 1000 ∆rG' forward coupling for R_NACt + simultaneous use for R_NACt in the cytoplasm. forward use variable for NACt, no gene assigned.
- 1000 flux forward coupling for R_NADDPp → 1000 ∆rG' forward coupling for R_NADDPp in the cytoplasm. forward use variable for NADDPp, no gene assigned.
- ∆rG' for R_NADDPp ⇌ ∆rG' forward coupling for R_NADDPp in the cytoplasm. transformed Gibbs energy of reaction for NADDPp, no gene assigned.
- 1000 flux forward coupling for R_NADH2_u6cm → 1000 ∆rG' forward coupling for R_NADH2_u6cm in the cytoplasm. forward use variable for NADH2_u6cm, no gene assigned.
- ∆rG' for R_NADH2_u6cm ⇌ ∆rG' forward coupling for R_NADH2_u6cm in the cytoplasm. transformed Gibbs energy of reaction for NADH2_u6cm, no gene assigned.
- 1000 flux forward coupling for R_NADH2_u6m → 1000 ∆rG' forward coupling for R_NADH2_u6m in the cytoplasm. forward use variable for NADH2_u6m, no gene assigned.
- ∆rG' for R_NADH2_u6m ⇌ ∆rG' forward coupling for R_NADH2_u6m in the cytoplasm. transformed Gibbs energy of reaction for NADH2_u6m, no gene assigned.
- 1000 flux forward coupling for R_NADK → 1000 ∆rG' forward coupling for R_NADK in the cytoplasm. forward use variable for NADK, no gene assigned.
- ∆rG' for R_NADK ⇌ ∆rG' forward coupling for R_NADK in the cytoplasm. transformed Gibbs energy of reaction for NADK, no gene assigned.
- 1000 flux forward coupling for R_NADKm → 1000 ∆rG' forward coupling for R_NADKm in the cytoplasm. forward use variable for NADKm, no gene assigned.
- ∆rG' for R_NADKm ⇌ ∆rG' forward coupling for R_NADKm in the cytoplasm. transformed Gibbs energy of reaction for NADKm, no gene assigned.
- 1000 flux reverse coupling for R_NADPHtru → 1000 ∆rG' reverse coupling for R_NADPHtru + simultaneous use for R_NADPHtru in the cytoplasm. reverse use variable for NADPHtru, no gene assigned.
- ∆rG' for R_NADPHtru + ∆rG' reverse coupling for R_NADPHtru ⇌ ∆rG' forward coupling for R_NADPHtru in the cytoplasm. transformed Gibbs energy of reaction for NADPHtru, no gene assigned.
- 1000 flux forward coupling for R_NADPHtru → 1000 ∆rG' forward coupling for R_NADPHtru + simultaneous use for R_NADPHtru in the cytoplasm. forward use variable for NADPHtru, no gene assigned.
- 1000 flux reverse coupling for R_NADPtru → 1000 ∆rG' reverse coupling for R_NADPtru + simultaneous use for R_NADPtru in the cytoplasm. reverse use variable for NADPtru, no gene assigned.
- ∆rG' for R_NADPtru + ∆rG' reverse coupling for R_NADPtru ⇌ ∆rG' forward coupling for R_NADPtru in the cytoplasm. transformed Gibbs energy of reaction for NADPtru, no gene assigned.
- 1000 flux forward coupling for R_NADPtru → 1000 ∆rG' forward coupling for R_NADPtru + simultaneous use for R_NADPtru in the cytoplasm. forward use variable for NADPtru, no gene assigned.
- 1000 flux forward coupling for R_NADS2 → 1000 ∆rG' forward coupling for R_NADS2 in the cytoplasm. forward use variable for NADS2, no gene assigned.
- ∆rG' for R_NADS2 ⇌ ∆rG' forward coupling for R_NADS2 in the cytoplasm. transformed Gibbs energy of reaction for NADS2, no gene assigned.
- 1000 flux forward coupling for R_NADtm → 1000 ∆rG' forward coupling for R_NADtm in the cytoplasm. forward use variable for NADtm, no gene assigned.
- ∆rG' for R_NADtm ⇌ ∆rG' forward coupling for R_NADtm in the cytoplasm. transformed Gibbs energy of reaction for NADtm, no gene assigned.
- 1000 flux forward coupling for R_NAPRT → 1000 ∆rG' forward coupling for R_NAPRT in the cytoplasm. forward use variable for NAPRT, no gene assigned.
- ∆rG' for R_NAPRT ⇌ ∆rG' forward coupling for R_NAPRT in the cytoplasm. transformed Gibbs energy of reaction for NAPRT, no gene assigned.
- 1000 flux forward coupling for R_NAPRTm → 1000 ∆rG' forward coupling for R_NAPRTm in the cytoplasm. forward use variable for NAPRTm, no gene assigned.
- ∆rG' for R_NAPRTm ⇌ ∆rG' forward coupling for R_NAPRTm in the cytoplasm. transformed Gibbs energy of reaction for NAPRTm, no gene assigned.
- 1000 flux forward coupling for R_NDP1 → 1000 ∆rG' forward coupling for R_NDP1 in the cytoplasm. forward use variable for NDP1, no gene assigned.
- ∆rG' for R_NDP1 ⇌ ∆rG' forward coupling for R_NDP1 in the cytoplasm. transformed Gibbs energy of reaction for NDP1, no gene assigned.
- 1000 flux forward coupling for R_NDP3 → 1000 ∆rG' forward coupling for R_NDP3 in the cytoplasm. forward use variable for NDP3, no gene assigned.
- ∆rG' for R_NDP3 ⇌ ∆rG' forward coupling for R_NDP3 in the cytoplasm. transformed Gibbs energy of reaction for NDP3, no gene assigned.
- 1000 flux forward coupling for R_NDP3g → 1000 ∆rG' forward coupling for R_NDP3g in the cytoplasm. forward use variable for NDP3g, no gene assigned.
- ∆rG' for R_NDP3g ⇌ ∆rG' forward coupling for R_NDP3g in the cytoplasm. transformed Gibbs energy of reaction for NDP3g, no gene assigned.
- 1000 flux forward coupling for R_NDP4 → 1000 ∆rG' forward coupling for R_NDP4 in the cytoplasm. forward use variable for NDP4, no gene assigned.
- ∆rG' for R_NDP4 ⇌ ∆rG' forward coupling for R_NDP4 in the cytoplasm. transformed Gibbs energy of reaction for NDP4, no gene assigned.
- 1000 flux forward coupling for R_NDP7 → 1000 ∆rG' forward coupling for R_NDP7 in the cytoplasm. forward use variable for NDP7, no gene assigned.
- ∆rG' for R_NDP7 ⇌ ∆rG' forward coupling for R_NDP7 in the cytoplasm. transformed Gibbs energy of reaction for NDP7, no gene assigned.
- 1000 flux forward coupling for R_NDP7g → 1000 ∆rG' forward coupling for R_NDP7g in the cytoplasm. forward use variable for NDP7g, no gene assigned.
- ∆rG' for R_NDP7g ⇌ ∆rG' forward coupling for R_NDP7g in the cytoplasm. transformed Gibbs energy of reaction for NDP7g, no gene assigned.
- 1000 flux forward coupling for R_NDPK1 → 1000 ∆rG' forward coupling for R_NDPK1 in the cytoplasm. forward use variable for NDPK1, no gene assigned.
- ∆rG' for R_NDPK1 ⇌ ∆rG' forward coupling for R_NDPK1 in the cytoplasm. transformed Gibbs energy of reaction for NDPK1, no gene assigned.
- 1000 flux reverse coupling for R_NDPK10 → 1000 ∆rG' reverse coupling for R_NDPK10 + simultaneous use for R_NDPK10 in the cytoplasm. reverse use variable for NDPK10, no gene assigned.
- ∆rG' for R_NDPK10 + ∆rG' reverse coupling for R_NDPK10 ⇌ ∆rG' forward coupling for R_NDPK10 in the cytoplasm. transformed Gibbs energy of reaction for NDPK10, no gene assigned.
- 1000 flux forward coupling for R_NDPK10 → 1000 ∆rG' forward coupling for R_NDPK10 + simultaneous use for R_NDPK10 in the cytoplasm. forward use variable for NDPK10, no gene assigned.
- 1000 flux reverse coupling for R_NDPK10m → 1000 ∆rG' reverse coupling for R_NDPK10m + simultaneous use for R_NDPK10m in the cytoplasm. reverse use variable for NDPK10m, no gene assigned.
- ∆rG' for R_NDPK10m + ∆rG' reverse coupling for R_NDPK10m ⇌ ∆rG' forward coupling for R_NDPK10m in the cytoplasm. transformed Gibbs energy of reaction for NDPK10m, no gene assigned.
- 1000 flux forward coupling for R_NDPK10m → 1000 ∆rG' forward coupling for R_NDPK10m + simultaneous use for R_NDPK10m in the cytoplasm. forward use variable for NDPK10m, no gene assigned.
- 1000 flux forward coupling for R_NDPK1m → 1000 ∆rG' forward coupling for R_NDPK1m in the cytoplasm. forward use variable for NDPK1m, no gene assigned.
- ∆rG' for R_NDPK1m ⇌ ∆rG' forward coupling for R_NDPK1m in the cytoplasm. transformed Gibbs energy of reaction for NDPK1m, no gene assigned.
- 1000 flux forward coupling for R_NDPK2 → 1000 ∆rG' forward coupling for R_NDPK2 in the cytoplasm. forward use variable for NDPK2, no gene assigned.
- ∆rG' for R_NDPK2 ⇌ ∆rG' forward coupling for R_NDPK2 in the cytoplasm. transformed Gibbs energy of reaction for NDPK2, no gene assigned.
- 1000 flux forward coupling for R_NDPK3 → 1000 ∆rG' forward coupling for R_NDPK3 in the cytoplasm. forward use variable for NDPK3, no gene assigned.
- ∆rG' for R_NDPK3 ⇌ ∆rG' forward coupling for R_NDPK3 in the cytoplasm. transformed Gibbs energy of reaction for NDPK3, no gene assigned.
- 1000 flux forward coupling for R_NDPK3m → 1000 ∆rG' forward coupling for R_NDPK3m in the cytoplasm. forward use variable for NDPK3m, no gene assigned.
- ∆rG' for R_NDPK3m ⇌ ∆rG' forward coupling for R_NDPK3m in the cytoplasm. transformed Gibbs energy of reaction for NDPK3m, no gene assigned.
- 1000 flux forward coupling for R_NDPK4 → 1000 ∆rG' forward coupling for R_NDPK4 in the cytoplasm. forward use variable for NDPK4, no gene assigned.
- ∆rG' for R_NDPK4 ⇌ ∆rG' forward coupling for R_NDPK4 in the cytoplasm. transformed Gibbs energy of reaction for NDPK4, no gene assigned.
- 1000 flux forward coupling for R_NDPK4m → 1000 ∆rG' forward coupling for R_NDPK4m in the cytoplasm. forward use variable for NDPK4m, no gene assigned.
- ∆rG' for R_NDPK4m ⇌ ∆rG' forward coupling for R_NDPK4m in the cytoplasm. transformed Gibbs energy of reaction for NDPK4m, no gene assigned.
- 1000 flux forward coupling for R_NDPK5 → 1000 ∆rG' forward coupling for R_NDPK5 in the cytoplasm. forward use variable for NDPK5, no gene assigned.
- ∆rG' for R_NDPK5 ⇌ ∆rG' forward coupling for R_NDPK5 in the cytoplasm. transformed Gibbs energy of reaction for NDPK5, no gene assigned.
- 1000 flux forward coupling for R_NDPK5m → 1000 ∆rG' forward coupling for R_NDPK5m in the cytoplasm. forward use variable for NDPK5m, no gene assigned.
- ∆rG' for R_NDPK5m ⇌ ∆rG' forward coupling for R_NDPK5m in the cytoplasm. transformed Gibbs energy of reaction for NDPK5m, no gene assigned.
- 1000 flux reverse coupling for R_NDPK6 → 1000 ∆rG' reverse coupling for R_NDPK6 + simultaneous use for R_NDPK6 in the cytoplasm. reverse use variable for NDPK6, no gene assigned.
- ∆rG' for R_NDPK6 + ∆rG' reverse coupling for R_NDPK6 ⇌ ∆rG' forward coupling for R_NDPK6 in the cytoplasm. transformed Gibbs energy of reaction for NDPK6, no gene assigned.
- 1000 flux forward coupling for R_NDPK6 → 1000 ∆rG' forward coupling for R_NDPK6 + simultaneous use for R_NDPK6 in the cytoplasm. forward use variable for NDPK6, no gene assigned.
- 1000 flux reverse coupling for R_NDPK6m → 1000 ∆rG' reverse coupling for R_NDPK6m + simultaneous use for R_NDPK6m in the cytoplasm. reverse use variable for NDPK6m, no gene assigned.
- ∆rG' for R_NDPK6m + ∆rG' reverse coupling for R_NDPK6m ⇌ ∆rG' forward coupling for R_NDPK6m in the cytoplasm. transformed Gibbs energy of reaction for NDPK6m, no gene assigned.
- 1000 flux forward coupling for R_NDPK6m → 1000 ∆rG' forward coupling for R_NDPK6m + simultaneous use for R_NDPK6m in the cytoplasm. forward use variable for NDPK6m, no gene assigned.
- 1000 flux forward coupling for R_NDPK7 → 1000 ∆rG' forward coupling for R_NDPK7 in the cytoplasm. forward use variable for NDPK7, no gene assigned.
- ∆rG' for R_NDPK7 ⇌ ∆rG' forward coupling for R_NDPK7 in the cytoplasm. transformed Gibbs energy of reaction for NDPK7, no gene assigned.
- 1000 flux forward coupling for R_NDPK7m → 1000 ∆rG' forward coupling for R_NDPK7m in the cytoplasm. forward use variable for NDPK7m, no gene assigned.
- ∆rG' for R_NDPK7m ⇌ ∆rG' forward coupling for R_NDPK7m in the cytoplasm. transformed Gibbs energy of reaction for NDPK7m, no gene assigned.
- 1000 flux forward coupling for R_NDPK8 → 1000 ∆rG' forward coupling for R_NDPK8 in the cytoplasm. forward use variable for NDPK8, no gene assigned.
- ∆rG' for R_NDPK8 ⇌ ∆rG' forward coupling for R_NDPK8 in the cytoplasm. transformed Gibbs energy of reaction for NDPK8, no gene assigned.
- 1000 flux forward coupling for R_NDPK8m → 1000 ∆rG' forward coupling for R_NDPK8m in the cytoplasm. forward use variable for NDPK8m, no gene assigned.
- ∆rG' for R_NDPK8m ⇌ ∆rG' forward coupling for R_NDPK8m in the cytoplasm. transformed Gibbs energy of reaction for NDPK8m, no gene assigned.
- 1000 flux forward coupling for R_NDPK9 → 1000 ∆rG' forward coupling for R_NDPK9 in the cytoplasm. forward use variable for NDPK9, no gene assigned.
- ∆rG' for R_NDPK9 ⇌ ∆rG' forward coupling for R_NDPK9 in the cytoplasm. transformed Gibbs energy of reaction for NDPK9, no gene assigned.
- 1000 flux forward coupling for R_NDPK9m → 1000 ∆rG' forward coupling for R_NDPK9m in the cytoplasm. forward use variable for NDPK9m, no gene assigned.
- ∆rG' for R_NDPK9m ⇌ ∆rG' forward coupling for R_NDPK9m in the cytoplasm. transformed Gibbs energy of reaction for NDPK9m, no gene assigned.
- 1000 flux reverse coupling for R_NH4t → 1000 ∆rG' reverse coupling for R_NH4t + simultaneous use for R_NH4t in the cytoplasm. reverse use variable for NH4t, no gene assigned.
- ∆rG' for R_NH4t + ∆rG' reverse coupling for R_NH4t ⇌ ∆rG' forward coupling for R_NH4t in the cytoplasm. transformed Gibbs energy of reaction for NH4t, no gene assigned.
- 1000 flux forward coupling for R_NH4t → 1000 ∆rG' forward coupling for R_NH4t + simultaneous use for R_NH4t in the cytoplasm. forward use variable for NH4t, no gene assigned.
- 1000 flux reverse coupling for R_NH4tm → 1000 ∆rG' reverse coupling for R_NH4tm + simultaneous use for R_NH4tm in the cytoplasm. reverse use variable for NH4tm, no gene assigned.
- ∆rG' for R_NH4tm + ∆rG' reverse coupling for R_NH4tm ⇌ ∆rG' forward coupling for R_NH4tm in the cytoplasm. transformed Gibbs energy of reaction for NH4tm, no gene assigned.
- 1000 flux forward coupling for R_NH4tm → 1000 ∆rG' forward coupling for R_NH4tm + simultaneous use for R_NH4tm in the cytoplasm. forward use variable for NH4tm, no gene assigned.
- 1000 flux forward coupling for R_NMNAT → 1000 ∆rG' forward coupling for R_NMNAT in the cytoplasm. forward use variable for NMNAT, no gene assigned.
- ∆rG' for R_NMNAT ⇌ ∆rG' forward coupling for R_NMNAT in the cytoplasm. transformed Gibbs energy of reaction for NMNAT, no gene assigned.
- 1000 flux forward coupling for R_NMNATn → 1000 ∆rG' forward coupling for R_NMNATn in the cytoplasm. forward use variable for NMNATn, no gene assigned.
- ∆rG' for R_NMNATn ⇌ ∆rG' forward coupling for R_NMNATn in the cytoplasm. transformed Gibbs energy of reaction for NMNATn, no gene assigned.
- 1000 flux forward coupling for R_NMNP → 1000 ∆rG' forward coupling for R_NMNP in the cytoplasm. forward use variable for NMNP, no gene assigned.
- 1000 flux reverse coupling for R_NMNtn → 1000 ∆rG' reverse coupling for R_NMNtn + simultaneous use for R_NMNtn in the cytoplasm. reverse use variable for NMNtn, no gene assigned.
- ∆rG' for R_NMNtn + ∆rG' reverse coupling for R_NMNtn ⇌ ∆rG' forward coupling for R_NMNtn in the cytoplasm. transformed Gibbs energy of reaction for NMNtn, no gene assigned.
- 1000 flux forward coupling for R_NMNtn → 1000 ∆rG' forward coupling for R_NMNtn + simultaneous use for R_NMNtn in the cytoplasm. forward use variable for NMNtn, no gene assigned.
- 1000 flux forward coupling for R_NNAM → 1000 ∆rG' forward coupling for R_NNAM in the cytoplasm. forward use variable for NNAM, no gene assigned.
- ∆rG' for R_NNAM ⇌ ∆rG' forward coupling for R_NNAM in the cytoplasm. transformed Gibbs energy of reaction for NNAM, no gene assigned.
- 1000 flux forward coupling for R_NNATr → 1000 ∆rG' forward coupling for R_NNATr in the cytoplasm. forward use variable for NNATr, no gene assigned.
- ∆rG' for R_NNATr ⇌ ∆rG' forward coupling for R_NNATr in the cytoplasm. transformed Gibbs energy of reaction for NNATr, no gene assigned.
- 1000 flux forward coupling for R_NNDPR → 1000 ∆rG' forward coupling for R_NNDPR in the cytoplasm. forward use variable for NNDPR, no gene assigned.
- ∆rG' for R_NNDPR ⇌ ∆rG' forward coupling for R_NNDPR in the cytoplasm. transformed Gibbs energy of reaction for NNDPR, no gene assigned.
- 1000 flux forward coupling for R_NNDPRm → 1000 ∆rG' forward coupling for R_NNDPRm in the cytoplasm. forward use variable for NNDPRm, no gene assigned.
- ∆rG' for R_NNDPRm ⇌ ∆rG' forward coupling for R_NNDPRm in the cytoplasm. transformed Gibbs energy of reaction for NNDPRm, no gene assigned.
- 1000 flux forward coupling for R_NNMT → 1000 ∆rG' forward coupling for R_NNMT in the cytoplasm. forward use variable for NNMT, no gene assigned.
- ∆rG' for R_NNMT ⇌ ∆rG' forward coupling for R_NNMT in the cytoplasm. transformed Gibbs energy of reaction for NNMT, no gene assigned.
- 1000 flux forward coupling for R_NTD1 → 1000 ∆rG' forward coupling for R_NTD1 in the cytoplasm. forward use variable for NTD1, no gene assigned.
- ∆rG' for R_NTD1 ⇌ ∆rG' forward coupling for R_NTD1 in the cytoplasm. transformed Gibbs energy of reaction for NTD1, no gene assigned.
- 1000 flux forward coupling for R_NTD10 → 1000 ∆rG' forward coupling for R_NTD10 in the cytoplasm. forward use variable for NTD10, no gene assigned.
- ∆rG' for R_NTD10 ⇌ ∆rG' forward coupling for R_NTD10 in the cytoplasm. transformed Gibbs energy of reaction for NTD10, no gene assigned.
- 1000 flux forward coupling for R_NTD11 → 1000 ∆rG' forward coupling for R_NTD11 in the cytoplasm. forward use variable for NTD11, no gene assigned.
- ∆rG' for R_NTD11 ⇌ ∆rG' forward coupling for R_NTD11 in the cytoplasm. transformed Gibbs energy of reaction for NTD11, no gene assigned.
- 1000 flux forward coupling for R_NTD2 → 1000 ∆rG' forward coupling for R_NTD2 in the cytoplasm. forward use variable for NTD2, no gene assigned.
- ∆rG' for R_NTD2 ⇌ ∆rG' forward coupling for R_NTD2 in the cytoplasm. transformed Gibbs energy of reaction for NTD2, no gene assigned.
- 1000 flux forward coupling for R_NTD3 → 1000 ∆rG' forward coupling for R_NTD3 in the cytoplasm. forward use variable for NTD3, no gene assigned.
- ∆rG' for R_NTD3 ⇌ ∆rG' forward coupling for R_NTD3 in the cytoplasm. transformed Gibbs energy of reaction for NTD3, no gene assigned.
- 1000 flux forward coupling for R_NTD4 → 1000 ∆rG' forward coupling for R_NTD4 in the cytoplasm. forward use variable for NTD4, no gene assigned.
- ∆rG' for R_NTD4 ⇌ ∆rG' forward coupling for R_NTD4 in the cytoplasm. transformed Gibbs energy of reaction for NTD4, no gene assigned.
- 1000 flux forward coupling for R_NTD5 → 1000 ∆rG' forward coupling for R_NTD5 in the cytoplasm. forward use variable for NTD5, no gene assigned.
- ∆rG' for R_NTD5 ⇌ ∆rG' forward coupling for R_NTD5 in the cytoplasm. transformed Gibbs energy of reaction for NTD5, no gene assigned.
- 1000 flux forward coupling for R_NTD6 → 1000 ∆rG' forward coupling for R_NTD6 in the cytoplasm. forward use variable for NTD6, no gene assigned.
- ∆rG' for R_NTD6 ⇌ ∆rG' forward coupling for R_NTD6 in the cytoplasm. transformed Gibbs energy of reaction for NTD6, no gene assigned.
- 1000 flux forward coupling for R_NTD7 → 1000 ∆rG' forward coupling for R_NTD7 in the cytoplasm. forward use variable for NTD7, no gene assigned.
- ∆rG' for R_NTD7 ⇌ ∆rG' forward coupling for R_NTD7 in the cytoplasm. transformed Gibbs energy of reaction for NTD7, no gene assigned.
- 1000 flux forward coupling for R_NTD8 → 1000 ∆rG' forward coupling for R_NTD8 in the cytoplasm. forward use variable for NTD8, no gene assigned.
- ∆rG' for R_NTD8 ⇌ ∆rG' forward coupling for R_NTD8 in the cytoplasm. transformed Gibbs energy of reaction for NTD8, no gene assigned.
- 1000 flux forward coupling for R_NTD9 → 1000 ∆rG' forward coupling for R_NTD9 in the cytoplasm. forward use variable for NTD9, no gene assigned.
- ∆rG' for R_NTD9 ⇌ ∆rG' forward coupling for R_NTD9 in the cytoplasm. transformed Gibbs energy of reaction for NTD9, no gene assigned.
- 1000 flux forward coupling for R_NTP10 → 1000 ∆rG' forward coupling for R_NTP10 in the cytoplasm. forward use variable for NTP10, no gene assigned.
- ∆rG' for R_NTP10 ⇌ ∆rG' forward coupling for R_NTP10 in the cytoplasm. transformed Gibbs energy of reaction for NTP10, no gene assigned.
- 1000 flux forward coupling for R_NTP2 → 1000 ∆rG' forward coupling for R_NTP2 in the cytoplasm. forward use variable for NTP2, no gene assigned.
- ∆rG' for R_NTP2 ⇌ ∆rG' forward coupling for R_NTP2 in the cytoplasm. transformed Gibbs energy of reaction for NTP2, no gene assigned.
- 1000 flux forward coupling for R_NTP3 → 1000 ∆rG' forward coupling for R_NTP3 in the cytoplasm. forward use variable for NTP3, no gene assigned.
- ∆rG' for R_NTP3 ⇌ ∆rG' forward coupling for R_NTP3 in the cytoplasm. transformed Gibbs energy of reaction for NTP3, no gene assigned.
- 1000 flux forward coupling for R_NTP4 → 1000 ∆rG' forward coupling for R_NTP4 in the cytoplasm. forward use variable for NTP4, no gene assigned.
- ∆rG' for R_NTP4 ⇌ ∆rG' forward coupling for R_NTP4 in the cytoplasm. transformed Gibbs energy of reaction for NTP4, no gene assigned.
- 1000 flux forward coupling for R_NTP5 → 1000 ∆rG' forward coupling for R_NTP5 in the cytoplasm. forward use variable for NTP5, no gene assigned.
- ∆rG' for R_NTP5 ⇌ ∆rG' forward coupling for R_NTP5 in the cytoplasm. transformed Gibbs energy of reaction for NTP5, no gene assigned.
- 1000 flux forward coupling for R_NTP7 → 1000 ∆rG' forward coupling for R_NTP7 in the cytoplasm. forward use variable for NTP7, no gene assigned.
- ∆rG' for R_NTP7 ⇌ ∆rG' forward coupling for R_NTP7 in the cytoplasm. transformed Gibbs energy of reaction for NTP7, no gene assigned.
- 1000 flux forward coupling for R_NTPP1 → 1000 ∆rG' forward coupling for R_NTPP1 in the cytoplasm. forward use variable for NTPP1, no gene assigned.
- ∆rG' for R_NTPP1 ⇌ ∆rG' forward coupling for R_NTPP1 in the cytoplasm. transformed Gibbs energy of reaction for NTPP1, no gene assigned.
- 1000 flux forward coupling for R_NTPP5 → 1000 ∆rG' forward coupling for R_NTPP5 in the cytoplasm. forward use variable for NTPP5, no gene assigned.
- ∆rG' for R_NTPP5 ⇌ ∆rG' forward coupling for R_NTPP5 in the cytoplasm. transformed Gibbs energy of reaction for NTPP5, no gene assigned.
- 1000 flux forward coupling for R_NTPP7 → 1000 ∆rG' forward coupling for R_NTPP7 in the cytoplasm. forward use variable for NTPP7, no gene assigned.
- ∆rG' for R_NTPP7 ⇌ ∆rG' forward coupling for R_NTPP7 in the cytoplasm. transformed Gibbs energy of reaction for NTPP7, no gene assigned.
- 1000 flux reverse coupling for R_O2ter → 1000 ∆rG' reverse coupling for R_O2ter + simultaneous use for R_O2ter in the cytoplasm. reverse use variable for O2ter, no gene assigned.
- ∆rG' for R_O2ter + ∆rG' reverse coupling for R_O2ter ⇌ ∆rG' forward coupling for R_O2ter in the cytoplasm. transformed Gibbs energy of reaction for O2ter, no gene assigned.
- 1000 flux forward coupling for R_O2ter → 1000 ∆rG' forward coupling for R_O2ter + simultaneous use for R_O2ter in the cytoplasm. forward use variable for O2ter, no gene assigned.
- 1000 flux reverse coupling for R_O2tm → 1000 ∆rG' reverse coupling for R_O2tm + simultaneous use for R_O2tm in the cytoplasm. reverse use variable for O2tm, no gene assigned.
- ∆rG' for R_O2tm + ∆rG' reverse coupling for R_O2tm ⇌ ∆rG' forward coupling for R_O2tm in the cytoplasm. transformed Gibbs energy of reaction for O2tm, no gene assigned.
- 1000 flux forward coupling for R_O2tm → 1000 ∆rG' forward coupling for R_O2tm + simultaneous use for R_O2tm in the cytoplasm. forward use variable for O2tm, no gene assigned.
- 1000 flux reverse coupling for R_O2tp → 1000 ∆rG' reverse coupling for R_O2tp + simultaneous use for R_O2tp in the cytoplasm. reverse use variable for O2tp, no gene assigned.
- ∆rG' for R_O2tp + ∆rG' reverse coupling for R_O2tp ⇌ ∆rG' forward coupling for R_O2tp in the cytoplasm. transformed Gibbs energy of reaction for O2tp, no gene assigned.
- 1000 flux forward coupling for R_O2tp → 1000 ∆rG' forward coupling for R_O2tp + simultaneous use for R_O2tp in the cytoplasm. forward use variable for O2tp, no gene assigned.
- 1000 flux forward coupling for R_OAADC → 1000 ∆rG' forward coupling for R_OAADC in the cytoplasm. forward use variable for OAADC, no gene assigned.
- ∆rG' for R_OAADC ⇌ ∆rG' forward coupling for R_OAADC in the cytoplasm. transformed Gibbs energy of reaction for OAADC, no gene assigned.
- 1000 flux reverse coupling for R_OAAt → 1000 ∆rG' reverse coupling for R_OAAt + simultaneous use for R_OAAt in the cytoplasm. reverse use variable for OAAt, no gene assigned.
- ∆rG' for R_OAAt + ∆rG' reverse coupling for R_OAAt ⇌ ∆rG' forward coupling for R_OAAt in the cytoplasm. transformed Gibbs energy of reaction for OAAt, no gene assigned.
- 1000 flux forward coupling for R_OAAt → 1000 ∆rG' forward coupling for R_OAAt + simultaneous use for R_OAAt in the cytoplasm. forward use variable for OAAt, no gene assigned.
- 1000 flux forward coupling for R_OAAt2m → 1000 ∆rG' forward coupling for R_OAAt2m in the cytoplasm. forward use variable for OAAt2m, no gene assigned.
- ∆rG' for R_OAAt2m ⇌ ∆rG' forward coupling for R_OAAt2m in the cytoplasm. transformed Gibbs energy of reaction for OAAt2m, no gene assigned.
- 1000 flux forward coupling for R_OCBT → 1000 ∆rG' forward coupling for R_OCBT in the cytoplasm. forward use variable for OCBT, no gene assigned.
- ∆rG' for R_OCBT ⇌ ∆rG' forward coupling for R_OCBT in the cytoplasm. transformed Gibbs energy of reaction for OCBT, no gene assigned.
- 1000 flux reverse coupling for R_OCDCAt → 1000 ∆rG' reverse coupling for R_OCDCAt + simultaneous use for R_OCDCAt in the cytoplasm. reverse use variable for OCDCAt, no gene assigned.
- ∆rG' for R_OCDCAt + ∆rG' reverse coupling for R_OCDCAt ⇌ ∆rG' forward coupling for R_OCDCAt in the cytoplasm. transformed Gibbs energy of reaction for OCDCAt, no gene assigned.
- 1000 flux forward coupling for R_OCDCAt → 1000 ∆rG' forward coupling for R_OCDCAt + simultaneous use for R_OCDCAt in the cytoplasm. forward use variable for OCDCAt, no gene assigned.
- 1000 flux reverse coupling for R_OCDCEAt → 1000 ∆rG' reverse coupling for R_OCDCEAt + simultaneous use for R_OCDCEAt in the cytoplasm. reverse use variable for OCDCEAt, no gene assigned.
- ∆rG' for R_OCDCEAt + ∆rG' reverse coupling for R_OCDCEAt ⇌ ∆rG' forward coupling for R_OCDCEAt in the cytoplasm. transformed Gibbs energy of reaction for OCDCEAt, no gene assigned.
- 1000 flux forward coupling for R_OCDCEAt → 1000 ∆rG' forward coupling for R_OCDCEAt + simultaneous use for R_OCDCEAt in the cytoplasm. forward use variable for OCDCEAt, no gene assigned.
- 1000 flux reverse coupling for R_OCTAt → 1000 ∆rG' reverse coupling for R_OCTAt + simultaneous use for R_OCTAt in the cytoplasm. reverse use variable for OCTAt, no gene assigned.
- ∆rG' for R_OCTAt + ∆rG' reverse coupling for R_OCTAt ⇌ ∆rG' forward coupling for R_OCTAt in the cytoplasm. transformed Gibbs energy of reaction for OCTAt, no gene assigned.
- 1000 flux forward coupling for R_OCTAt → 1000 ∆rG' forward coupling for R_OCTAt + simultaneous use for R_OCTAt in the cytoplasm. forward use variable for OCTAt, no gene assigned.
- 1000 flux forward coupling for R_OHACT4 → 1000 ∆rG' forward coupling for R_OHACT4 in the cytoplasm. forward use variable for OHACT4, no gene assigned.
- ∆rG' for R_OHACT4 ⇌ ∆rG' forward coupling for R_OHACT4 in the cytoplasm. transformed Gibbs energy of reaction for OHACT4, no gene assigned.
- 1000 flux forward coupling for R_OHACT5 → 1000 ∆rG' forward coupling for R_OHACT5 in the cytoplasm. forward use variable for OHACT5, no gene assigned.
- ∆rG' for R_OHACT5 ⇌ ∆rG' forward coupling for R_OHACT5 in the cytoplasm. transformed Gibbs energy of reaction for OHACT5, no gene assigned.
- 1000 flux forward coupling for R_OMCDC → 1000 ∆rG' forward coupling for R_OMCDC in the cytoplasm. forward use variable for OMCDC, no gene assigned.
- ∆rG' for R_OMCDC ⇌ ∆rG' forward coupling for R_OMCDC in the cytoplasm. transformed Gibbs energy of reaction for OMCDC, no gene assigned.
- 1000 flux forward coupling for R_OMCDCm → 1000 ∆rG' forward coupling for R_OMCDCm in the cytoplasm. forward use variable for OMCDCm, no gene assigned.
- ∆rG' for R_OMCDCm ⇌ ∆rG' forward coupling for R_OMCDCm in the cytoplasm. transformed Gibbs energy of reaction for OMCDCm, no gene assigned.
- 1000 flux forward coupling for R_OPAH → 1000 ∆rG' forward coupling for R_OPAH in the cytoplasm. forward use variable for OPAH, no gene assigned.
- ∆rG' for R_OPAH ⇌ ∆rG' forward coupling for R_OPAH in the cytoplasm. transformed Gibbs energy of reaction for OPAH, no gene assigned.
- 1000 flux forward coupling for R_ORNDC → 1000 ∆rG' forward coupling for R_ORNDC in the cytoplasm. forward use variable for ORNDC, no gene assigned.
- ∆rG' for R_ORNDC ⇌ ∆rG' forward coupling for R_ORNDC in the cytoplasm. transformed Gibbs energy of reaction for ORNDC, no gene assigned.
- 1000 flux forward coupling for R_ORNTACim → 1000 ∆rG' forward coupling for R_ORNTACim in the cytoplasm. forward use variable for ORNTACim, no gene assigned.
- ∆rG' for R_ORNTACim ⇌ ∆rG' forward coupling for R_ORNTACim in the cytoplasm. transformed Gibbs energy of reaction for ORNTACim, no gene assigned.
- 1000 flux reverse coupling for R_ORNt2r → 1000 ∆rG' reverse coupling for R_ORNt2r + simultaneous use for R_ORNt2r in the cytoplasm. reverse use variable for ORNt2r, no gene assigned.
- ∆rG' for R_ORNt2r + ∆rG' reverse coupling for R_ORNt2r ⇌ ∆rG' forward coupling for R_ORNt2r in the cytoplasm. transformed Gibbs energy of reaction for ORNt2r, no gene assigned.
- 1000 flux forward coupling for R_ORNt2r → 1000 ∆rG' forward coupling for R_ORNt2r + simultaneous use for R_ORNt2r in the cytoplasm. forward use variable for ORNt2r, no gene assigned.
- 1000 flux forward coupling for R_ORNt3m → 1000 ∆rG' forward coupling for R_ORNt3m in the cytoplasm. forward use variable for ORNt3m, no gene assigned.
- ∆rG' for R_ORNt3m ⇌ ∆rG' forward coupling for R_ORNt3m in the cytoplasm. transformed Gibbs energy of reaction for ORNt3m, no gene assigned.
- 1000 flux forward coupling for R_P5CDm → 1000 ∆rG' forward coupling for R_P5CDm in the cytoplasm. forward use variable for P5CDm, no gene assigned.
- ∆rG' for R_P5CDm ⇌ ∆rG' forward coupling for R_P5CDm in the cytoplasm. transformed Gibbs energy of reaction for P5CDm, no gene assigned.
- 1000 flux forward coupling for R_P5CR → 1000 ∆rG' forward coupling for R_P5CR in the cytoplasm. forward use variable for P5CR, no gene assigned.
- ∆rG' for R_P5CR ⇌ ∆rG' forward coupling for R_P5CR in the cytoplasm. transformed Gibbs energy of reaction for P5CR, no gene assigned.
- 1000 flux reverse coupling for R_PACALDt → 1000 ∆rG' reverse coupling for R_PACALDt + simultaneous use for R_PACALDt in the cytoplasm. reverse use variable for PACALDt, no gene assigned.
- ∆rG' for R_PACALDt + ∆rG' reverse coupling for R_PACALDt ⇌ ∆rG' forward coupling for R_PACALDt in the cytoplasm. transformed Gibbs energy of reaction for PACALDt, no gene assigned.
- 1000 flux forward coupling for R_PACALDt → 1000 ∆rG' forward coupling for R_PACALDt + simultaneous use for R_PACALDt in the cytoplasm. forward use variable for PACALDt, no gene assigned.
- 1000 flux reverse coupling for R_PACALDtm → 1000 ∆rG' reverse coupling for R_PACALDtm + simultaneous use for R_PACALDtm in the cytoplasm. reverse use variable for PACALDtm, no gene assigned.
- ∆rG' for R_PACALDtm + ∆rG' reverse coupling for R_PACALDtm ⇌ ∆rG' forward coupling for R_PACALDtm in the cytoplasm. transformed Gibbs energy of reaction for PACALDtm, no gene assigned.
- 1000 flux forward coupling for R_PACALDtm → 1000 ∆rG' forward coupling for R_PACALDtm + simultaneous use for R_PACALDtm in the cytoplasm. forward use variable for PACALDtm, no gene assigned.
- 1000 flux forward coupling for R_PALAt2 → 1000 ∆rG' forward coupling for R_PALAt2 in the cytoplasm. forward use variable for PALAt2, no gene assigned.
- 1000 flux reverse coupling for R_PAN4Ptm → 1000 ∆rG' reverse coupling for R_PAN4Ptm + simultaneous use for R_PAN4Ptm in the cytoplasm. reverse use variable for PAN4Ptm, no gene assigned.
- ∆rG' for R_PAN4Ptm + ∆rG' reverse coupling for R_PAN4Ptm ⇌ ∆rG' forward coupling for R_PAN4Ptm in the cytoplasm. transformed Gibbs energy of reaction for PAN4Ptm, no gene assigned.
- 1000 flux forward coupling for R_PAN4Ptm → 1000 ∆rG' forward coupling for R_PAN4Ptm + simultaneous use for R_PAN4Ptm in the cytoplasm. forward use variable for PAN4Ptm, no gene assigned.
- 1000 flux forward coupling for R_PANTS → 1000 ∆rG' forward coupling for R_PANTS in the cytoplasm. forward use variable for PANTS, no gene assigned.
- ∆rG' for R_PANTS ⇌ ∆rG' forward coupling for R_PANTS in the cytoplasm. transformed Gibbs energy of reaction for PANTS, no gene assigned.
- 1000 flux forward coupling for R_PC → 1000 ∆rG' forward coupling for R_PC in the cytoplasm. forward use variable for PC, no gene assigned.
- ∆rG' for R_PC ⇌ ∆rG' forward coupling for R_PC in the cytoplasm. transformed Gibbs energy of reaction for PC, no gene assigned.
- 1000 flux forward coupling for R_PDE1 → 1000 ∆rG' forward coupling for R_PDE1 in the cytoplasm. forward use variable for PDE1, no gene assigned.
- ∆rG' for R_PDE1 ⇌ ∆rG' forward coupling for R_PDE1 in the cytoplasm. transformed Gibbs energy of reaction for PDE1, no gene assigned.
- 1000 flux forward coupling for R_PDE2 → 1000 ∆rG' forward coupling for R_PDE2 in the cytoplasm. forward use variable for PDE2, no gene assigned.
- 1000 flux forward coupling for R_PDE3 → 1000 ∆rG' forward coupling for R_PDE3 in the cytoplasm. forward use variable for PDE3, no gene assigned.
- 1000 flux forward coupling for R_PDE4 → 1000 ∆rG' forward coupling for R_PDE4 in the cytoplasm. forward use variable for PDE4, no gene assigned.
- ∆rG' for R_PDE4 ⇌ ∆rG' forward coupling for R_PDE4 in the cytoplasm. transformed Gibbs energy of reaction for PDE4, no gene assigned.
- 1000 flux forward coupling for R_PDE5 → 1000 ∆rG' forward coupling for R_PDE5 in the cytoplasm. forward use variable for PDE5, no gene assigned.
- 1000 flux forward coupling for R_PDHm → 1000 ∆rG' forward coupling for R_PDHm in the cytoplasm. forward use variable for PDHm, no gene assigned.
- ∆rG' for R_PDHm ⇌ ∆rG' forward coupling for R_PDHm in the cytoplasm. transformed Gibbs energy of reaction for PDHm, no gene assigned.
- 1000 flux forward coupling for R_PDX5POi → 1000 ∆rG' forward coupling for R_PDX5POi in the cytoplasm. forward use variable for PDX5POi, no gene assigned.
- ∆rG' for R_PDX5POi ⇌ ∆rG' forward coupling for R_PDX5POi in the cytoplasm. transformed Gibbs energy of reaction for PDX5POi, no gene assigned.
- 1000 flux forward coupling for R_PEPt6 → 1000 ∆rG' forward coupling for R_PEPt6 in the cytoplasm. forward use variable for PEPt6, no gene assigned.
- 1000 flux forward coupling for R_PETHCT → 1000 ∆rG' forward coupling for R_PETHCT in the cytoplasm. forward use variable for PETHCT, no gene assigned.
- ∆rG' for R_PETHCT ⇌ ∆rG' forward coupling for R_PETHCT in the cytoplasm. transformed Gibbs energy of reaction for PETHCT, no gene assigned.
- 1000 flux forward coupling for R_PFK → 1000 ∆rG' forward coupling for R_PFK in the cytoplasm. forward use variable for PFK, no gene assigned.
- ∆rG' for R_PFK ⇌ ∆rG' forward coupling for R_PFK in the cytoplasm. transformed Gibbs energy of reaction for PFK, no gene assigned.
- 1000 flux forward coupling for R_PFK26 → 1000 ∆rG' forward coupling for R_PFK26 in the cytoplasm. forward use variable for PFK26, no gene assigned.
- ∆rG' for R_PFK26 ⇌ ∆rG' forward coupling for R_PFK26 in the cytoplasm. transformed Gibbs energy of reaction for PFK26, no gene assigned.
- 1000 flux forward coupling for R_PFK26_1 → 1000 ∆rG' forward coupling for R_PFK26_1 in the cytoplasm. forward use variable for PFK26_1, no gene assigned.